A KEGG organism pathway
Organism: Staphylococcus aureus MS4 (Prokaryotes > Bacteria > Bacilli > Staphylococcus)
Projected from a reference pathway through KEGG orthologs, so not all of it need apply to this organism.

## Genes
* NI36_09110: DNA polymerase III subunit alpha [K02337; EC 2.7.7.7]
* polC (NI36_06170): DNA polymerase III PolC [K03763; EC 2.7.7.7]
* NI36_02245: DNA polymerase III subunit gamma/tau [K02343; EC 2.7.7.7]
* NI36_02300: DNA polymerase III subunit delta' [K02341; EC 2.7.7.7]
* NI36_08540: DNA polymerase III subunit delta [K02340; EC 2.7.7.7]
* NI36_00010: DNA polymerase III subunit beta [K02338; EC 2.7.7.7]
* NI36_00085: DNA helicase [K02314; EC 5.6.2.3]
* NI36_08420: DNA primase [K02316; EC 2.7.7.101]
* NI36_01755: single-stranded DNA-binding protein [K03111]
* NI36_07935: single-stranded DNA-binding protein [K03111]
* NI36_10265: single-stranded DNA-binding protein [K03111]
* NI36_07600: single-stranded DNA-binding protein [K03111]
* NI36_07085: ribonuclease H [K03469; EC 3.1.26.4]
* NI36_06060: ribonuclease HII [K03470; EC 3.1.26.4]
* NI36_05495: ribonuclease HIII [K03471; EC 3.1.26.4]
* NI36_09045: DNA polymerase I [K02335; EC 2.7.7.7]

The pathway described above: DNA replication - Staphylococcus aureus MS4
KEGG pathway sams03030
Class: Genetic Information Processing > Replication and repair

A complex network of interacting proteins and enzymes is required for DNA replication. Generally, DNA replication follows a multistep enzymatic pathway. At the DNA replication fork, a DNA helicase (DnaB or MCM complex) precedes the DNA synthetic machinery and unwinds the duplex parental DNA in cooperation with the SSB or RPA. On the leading strand, replication occurs continuously in a 5 to 3 direction, whereas on the lagging strand, DNA replication occurs discontinuously by synthesis and joining of short Okazaki fragments. In prokaryotes, the leading strand replication apparatus consists of a DNA polymerase (pol III core), a sliding clamp (beta), and a clamp loader (gamma delta complex). The DNA primase (DnaG) is needed to form RNA primers. Normally, during replication of the lagging-strand DNA template, an RNA primer is removed either by an RNase H or by the 5 to 3 exonuclease activity of DNA pol I, and the DNA ligase joins the Okazaki fragments. In eukaryotes, three DNA polymerases (alpha, delta, and epsilon) have been identified. DNA primase forms a permanent complex with DNA polymerase alpha. PCNA and RFC function as a clamp and a clamp loader. FEN 1 and RNase H1 remove the RNA from the Okazaki fragments and DNA ligase I joins the DNA.
